Lysine biosynthesis - Bacillus sp. KH172YL63
KEGG pathway back00300
Organism: Bacillus sp. KH172YL63 (Prokaryotes > Bacteria > Bacilli > Bacillus)
Genes are placed on KEGG's reference pathway by orthology. The organism may not use every step.
Only part of this genome's gene assignments is listed here.
Class: Metabolism > Amino acid metabolism

[Reactions]
(2S,4S)-4-Hydroxy-2,3,4,5-tetrahydrodipicolinate => 2,3,4,5-Tetrahydrodipicolinate. 2,3,4,5-Tetrahydrodipicolinate + NAD+ + H2O <=> (2S,4S)-4-Hydroxy-2,3,4,5-tetrahydrodipicolinate + NADH + H+ (R04198, EC 1.17.1.8). Catalysed by 4-hydroxy-tetrahydrodipicolinate reductase: dapB (KH172YL63_26460).
(2S,4S)-4-Hydroxy-2,3,4,5-tetrahydrodipicolinate => 2,3,4,5-Tetrahydrodipicolinate. 2,3,4,5-Tetrahydrodipicolinate + NADP+ + H2O <=> (2S,4S)-4-Hydroxy-2,3,4,5-tetrahydrodipicolinate + NADPH + H+ (R04199, EC 1.17.1.8). Catalysed by 4-hydroxy-tetrahydrodipicolinate reductase: dapB.
2,3,4,5-Tetrahydrodipicolinate => N-Acetyl-L-2-amino-6-oxopimelate. 2,3,4,5-Tetrahydrodipicolinate + Acetyl-CoA + H2O <=> N-Acetyl-L-2-amino-6-oxopimelate + CoA (R04364, EC 2.3.1.89). Catalysed by tetrahydrodipicolinate N-acetyltransferase: dapH (KH172YL63_13070).
